Reactions with no subsystem in Lactobacillus acidophilus NCFM (part 2 of 2)
Subsystem of Lactobacillus acidophilus NCFM (Tjmoutinho/Lactobacillus), a genome-scale metabolic model of Lactobacillus acidophilus NCFM. It holds 252 reactions and 190 genes.

reaction | equation | compartment | EC | gene rule | PMID
rxn10222_c: isotetradecanoyl-phosphatidate cytidylyltransferase | CTP + 1,2-diisotetradecanoyl-sn-glycerol 3-phosphate ⇌ PPi + H+ + CDP-1,2-diisotetradecanoylglycerol | cytosol | 2.7.7.41 | 272621_._13_._peg_._1198 | -
rxn08792_c: lactate oxidation | L-Lactate + Ubiquinone-8 → Pyruvate + Ubiquinol-8 | cytosol | 1.1.2.3 | 272621_._13_._peg_._1440 or 272621_._13_._peg_._256 or 272621_._13_._peg_._868 | -
rxn03848_c: Biuret amidohydrolase | H2O + H+ + Biuret ⇌ CO2 + NH3 + Urea | cytosol | 3.5.1.84 | 272621_._13_._peg_._58 or 272621_._13_._peg_._793 | -
rxn03406_c: Undecaprenyl-diphospho-N-acetylmuramoyl-(N-acetylglucosamine)- | ATP + NH3 + Undecaprenyl-diphospho-N-acetylmuramoyl-(N-acetylglucosamine)-L-alanyl-D-glutamyl-L-lysyl-D-alanyl-D-alanine → ADP + Phosphate + H+ + Undecaprenyl-diphospho-N-acetylmuramoyl-(N-acetylglucosamine)-L-alanyl-D-glutaminyl-L-lysyl-D-alanyl-D-alanine | cytosol | 6.3.1.2 | 272621_._13_._peg_._1423 | -
rxn09562_c: guanylate kinase (GMP:dATP) | H+ + dATP + GMP ⇌ GDP + dADP | cytosol | - | 272621_._13_._peg_._1253 | -
rxn03282_c: rxn03282 | NAD + 5beta-Cholestane-3alpha,7alpha,26-triol ⇌ NADH + H+ + 3alpha,7alpha-Dihydroxy-5beta-cholestan-26-al | cytosol | 1.1.1.1 | 272621_._13_._peg_._1060 or 272621_._13_._peg_._442 | -
rxn01259_c: Isomaltose 6-alpha-D-glucanohydrolase | H2O + Brachiose → 2 D-Glucose | cytosol | 3.2.1.10 | 272621_._13_._peg_._1779 | -
rxn13784_c: RNA transcription | → RNA transcription | cytosol | - | 272621_._13_._peg_._1134 and 272621_._13_._peg_._1193 and 272621_._13_._peg_._1229 and 272621_._13_._peg_._1882 and 272621_._13_._peg_._269 and 272621_._13_._peg_._270 and 272621_._13_._peg_._303 and 272621_._13_._peg_._76 and 272621_._13_._peg_._77 | -
rxn08306_c: CDP-diacylglycerol synthetase (n-C12:0) | CTP + 1,2-didodecanoyl-sn-glycerol 3-phosphate ⇌ PPi + H+ + CDP-1,2-didodecanoylglycerol | cytosol | 2.7.7.41 | 272621_._13_._peg_._1198 | -
rxn02379_c: alpha-D-Hexose 1-phosphate 1,6-phosphomutase | alpha-D-Hexose 1-phosphate ⇌ alpha-D-Hexose 6-phosphate | cytosol | 5.4.2.2 | 272621_._13_._peg_._1776 | -
rxn12643_c: aminopeptidase | H2O + Ala-Leu → L-Alanine + L-Leucine | cytosol | 3.4.13.18 | 272621_._13_._peg_._595 or 272621_._13_._peg_._1264 | -
rxn10294_c: isotetradecanoyl-lipoteichoic acid synthesis (n=24), linked, unsubstituted | 24 CDPglycerol + Diglucosyl-1,2 diisotetradecanoylglycerol ⇌ 24 CMP + 24 H+ + Isotetradecanoyllipoteichoic acid (n=24), linked, unsubstituted | cytosol | 2.7.8.12 | 272621_._13_._peg_._498 | -
rxn10321_c: isotetradecanoyl-lipoteichoic acid synthesis (n=24), unlinked, D-alanine substituted | 24 ATP + 24 D-Alanine + Isotetradecanoyllipoteichoic acid (n=24), linked, unsubstituted → 24 PPi + 24 AMP + 48 H+ + Isotetradecanoyllipoteichoic acid (n=24), linked, D-alanine substituted | cytosol | - | 272621_._13_._peg_._1826 | -
rxn10303_c: isotetradecanoyl-lipoteichoic acid synthesis (n=24), linked, glucose substituted | 24 UDP-glucose + Isotetradecanoyllipoteichoic acid (n=24), linked, unsubstituted ⇌ 24 UDP + Isotetradecanoyllipoteichoic acid (n=24), linked, glucose substituted | cytosol | 2.4.1.52 | 272621_._13_._peg_._494 | -
rxn05872_c: Secondary_alcohol:NAD+ oxidoreductase | NAD + Secondary alcohol ⇌ NADH + H+ + Ketone | cytosol | 1.1.1.1 | 272621_._13_._peg_._1060 or 272621_._13_._peg_._442 | -
rxn13782_c: Protein biosynthesis | → Protein biosynthesis | cytosol | - | (272621_._13_._peg_._1430 or 272621_._13_._peg_._343) and (272621_._13_._peg_._280 or 272621_._13_._peg_._281) and (272621_._13_._peg_._290 or 272621_._13_._peg_._695) and 272621_._13_._peg_._11 and 272621_._13_._peg_._1104 and 272621_._13_._peg_._1136 and 272621_._13_._peg_._1137 and 272621_._13_._peg_._1143 and 272621_._13_._peg_._1203 and 272621_._13_._peg_._1218 and 272621_._13_._peg_._1221 and 272621_._13_._peg_._1242 and 272621_._13_._peg_._1250 and 272621_._13_._peg_._1265 and 272621_._13_._peg_._1266 and 272621_._13_._peg_._1442 and 272621_._13_._peg_._1443 and 272621_._13_._peg_._1460 and 272621_._13_._peg_._1461 and 272621_._13_._peg_._1466 and 272621_._13_._peg_._1520 and 272621_._13_._peg_._1537 and 272621_._13_._peg_._1546 and 272621_._13_._peg_._183 and 272621_._13_._peg_._1883 and 272621_._13_._peg_._199 and 272621_._13_._peg_._203 and 272621_._13_._peg_._250 and 272621_._13_._peg_._262 and 272621_._13_._peg_._266 and 272621_._13_._peg_._272 and 272621_._13_._peg_._273 and 272621_._13_._peg_._275 and 272621_._13_._peg_._276 and 272621_._13_._peg_._277 and 272621_._13_._peg_._278 and 272621_._13_._peg_._279 and 272621_._13_._peg_._282 and 272621_._13_._peg_._283 and 272621_._13_._peg_._284 and 272621_._13_._peg_._285 and 272621_._13_._peg_._286 and 272621_._13_._peg_._287 and 272621_._13_._peg_._288 and 272621_._13_._peg_._289 and 272621_._13_._peg_._291 and 272621_._13_._peg_._292 and 272621_._13_._peg_._293 and 272621_._13_._peg_._294 and 272621_._13_._peg_._295 and 272621_._13_._peg_._296 and 272621_._13_._peg_._300 and 272621_._13_._peg_._301 and 272621_._13_._peg_._302 and 272621_._13_._peg_._304 and 272621_._13_._peg_._309 and 272621_._13_._peg_._310 and 272621_._13_._peg_._333 and 272621_._13_._peg_._334 and 272621_._13_._peg_._347 and 272621_._13_._peg_._356 and 272621_._13_._peg_._402 and 272621_._13_._peg_._506 and 272621_._13_._peg_._507 and 272621_._13_._peg_._508 and 272621_._13_._peg_._7 and 272621_._13_._peg_._750 and 272621_._13_._peg_._756 and 272621_._13_._peg_._779 and 272621_._13_._peg_._803 and 272621_._13_._peg_._804 and 272621_._13_._peg_._888 and 272621_._13_._peg_._889 and 272621_._13_._peg_._9 and 272621_._13_._peg_._904 | -
rxn08310_c: CDP-diacylglycerol synthetase (n-C16:1) | CTP + 1,2-dihexadec-9-enoyl-sn-glycerol 3-phosphate ⇌ PPi + H+ + CDP-1,2-dihexadec-9-enoylglycerol | cytosol | 2.7.7.41 | 272621_._13_._peg_._1198 | -
rxn10224_c: anteisopentadecanoyl-phosphatidate cytidylyltransferase | CTP + 1,2-dianteisopentadecanoyl-sn-glycerol 3-phosphate ⇌ PPi + H+ + CDP-1,2-dianteisopentadecanoylglycerol | cytosol | 2.7.7.41 | 272621_._13_._peg_._1198 | -
rxn09989_c: Maltodextrin glucosidase (dextrin) | 5 H2O + Dextrin → 6 D-Glucose | cytosol | - | 272621_._13_._peg_._1779 | -
rxn02737_c: UDPglucosamine 4-epimerase | UDP-glucosamine ⇌ UDP-galactosamine | cytosol | 5.1.3.16 | 272621_._13_._peg_._1390 | -
rxn08025_c: Arbutin 6-phosphate glucohydrolase | H2O + Arbutin-6P ⇌ D-glucose-6-phosphate + Quinol | cytosol | 3.2.1.86 | 272621_._13_._peg_._1292 or 272621_._13_._peg_._1496 or 272621_._13_._peg_._1626 or 272621_._13_._peg_._215 or 272621_._13_._peg_._692 or 272621_._13_._peg_._834 or 272621_._13_._peg_._841 or 272621_._13_._peg_._845 | -
rxn09992_c: 6-phospho-beta-glucosidase | H2O + Salicin-6P → D-glucose-6-phosphate + Saligenin | cytosol | - | 272621_._13_._peg_._1292 or 272621_._13_._peg_._1496 or 272621_._13_._peg_._1626 or 272621_._13_._peg_._215 or 272621_._13_._peg_._692 or 272621_._13_._peg_._834 or 272621_._13_._peg_._841 or 272621_._13_._peg_._845 | -
rxn01754_c: ATP:erythritol 4-phosphotransferase | ATP + Phycite ⇌ ADP + D-Erythritol 4-phosphate | cytosol | 2.7.1.27 | 272621_._13_._peg_._1786 | -
rxn04132_c: rxn04132 | H2O + 5-Hydroxyisourate → CO2 + H+ + (R)-Allantoin | cytosol | - | - | -
rxn08793_c: L-Lactate dehydrogenase (menaquinone) | L-Lactate + Menaquinone 8 → Pyruvate + Menaquinol 8 | cytosol | 1.1.2.3 | 272621_._13_._peg_._1440 or 272621_._13_._peg_._256 or 272621_._13_._peg_._868 | -
rxn10296_c: anteisopentadecanoyl-lipoteichoic acid synthesis (n=24), linked, unsubstituted | 24 CDPglycerol + Diglucosyl-1,2 dianteisopentadecanoylglycerol ⇌ 24 CMP + 24 H+ + Anteisopentadecanoyllipoteichoic acid (n=24), linked, unsubstituted | cytosol | 2.7.8.12 | 272621_._13_._peg_._498 | -
rxn10305_c: anteisopentadecanoyl-lipoteichoic acid synthesis (n=24), linked, glucose substituted | 24 UDP-glucose + Anteisopentadecanoyllipoteichoic acid (n=24), linked, unsubstituted ⇌ 24 UDP + Anteisopentadecanoyllipoteichoic acid (n=24), linked, glucose substituted | cytosol | 2.4.1.52 | 272621_._13_._peg_._494 | -
rxn10323_c: anteisopentadecanoyl-lipoteichoic acid synthesis (n=24), unlinked, D-alanine substituted | 24 ATP + 24 D-Alanine + Anteisopentadecanoyllipoteichoic acid (n=24), linked, unsubstituted → 24 PPi + 24 AMP + 47 H+ + Anteisopentadecanoyllipoteichoic acid (n=24), linked, D-alanine substituted | cytosol | - | 272621_._13_._peg_._1826 | -
rxn06197_c: ATP:protein-L-histidine N(pi)-phosphotransferase | ATP + Protein histidine ⇌ ADP + H+ + Protein N-pros-phosphohistidine | cytosol | 2.7.13.1 | 272621_._13_._peg_._1415 or 272621_._13_._peg_._1780 or 272621_._13_._peg_._444 or 272621_._13_._peg_._705 | -
rxn03380_c: L-Serine hydro-lyase (adding homocysteine) | L-Serine + Selenohomocysteine ⇌ H2O + Selenocystathionine | cytosol | 4.2.1.22 | 272621_._13_._peg_._1035 | -
rxn08312_c: CDP-diacylglycerol synthetase (n-C18:1) | CTP + 1,2-dioctadec-11-enoyl-sn-glycerol 3-phosphate ⇌ PPi + H+ + CDP-1,2-dioctadec-11-enoylglycerol | cytosol | 2.7.7.41 | 272621_._13_._peg_._1198 | -
rxn06750_c: rxn06750 | CMP-N-acetylneuraminate + GM2 ⇌ CMP + H+ + GD2 | cytosol | 2.4.99.8 | 272621_._13_._peg_._1257 | -
rxn08309_c: CDP-diacylglycerol synthetase (n-C16:0) | CTP + 1,2-dihexadecanoyl-sn-glycerol 3-phosphate ⇌ PPi + H+ + CDP-1,2-dihexadecanoylglycerol | cytosol | 2.7.7.41 | 272621_._13_._peg_._1198 | -
rxn06870_c: [Protein]-L-serine epimerase | Protein serine ⇌ [Protein]-D-serine | cytosol | 5.1.1.16 | 272621_._13_._peg_._410 | -
rxn00773_c: ADP:D-ribose-5-phosphate adenylyltransferase | ADP + ribose-5-phosphate ⇌ Phosphate + ADPribose | cytosol | 2.7.7.35 | 272621_._13_._peg_._492 | -
rxn10295_c: isopentadecanoyl-lipoteichoic acid synthesis (n=24), linked, unsubstituted | 24 CDPglycerol + Diglucosyl-1,2 diisopentadecanoylglycerol ⇌ 24 CMP + 24 H+ + Isopentadecanoyllipoteichoic acid (n=24), linked, unsubstituted | cytosol | 2.7.8.12 | 272621_._13_._peg_._498 | -
rxn10304_c: isopentadecanoyl-lipoteichoic acid synthesis (n=24), linked, glucose substituted | 24 UDP-glucose + Isopentadecanoyllipoteichoic acid (n=24), linked, unsubstituted ⇌ 24 UDP + Isopentadecanoyllipoteichoic acid (n=24), linked, glucose substituted | cytosol | 2.4.1.52 | 272621_._13_._peg_._494 | -
rxn10322_c: isopentadecanoyl-lipoteichoic acid synthesis (n=24), unlinked, D-alanine substituted | 24 ATP + 24 D-Alanine + Isopentadecanoyllipoteichoic acid (n=24), linked, unsubstituted → 24 PPi + 24 AMP + 48 H+ + Isopentadecanoyllipoteichoic acid (n=24), linked, D-alanine substituted | cytosol | - | 272621_._13_._peg_._1826 | -
rxn06728_c: CMP-N-acetylneuraminate:alpha-N-acetylneuraminyl-2,3-beta-D-galactoside alpha-2,8-N-acetylneuraminyltransferase | CMP-N-acetylneuraminate + alpha-N-Acetylneuraminyl-2,3-beta-D-galactosyl-R ⇌ CMP + H+ + alpha-N-Acetylneuraminyl-2,8-alpha-N-acetylneuraminyl-2,3-beta-D- galactosyl-R | cytosol | 2.4.99.8 | 272621_._13_._peg_._1257 | -
rxn02391_c: Lysolecithin 2,3-acylmutase | 3-Lysolecithin ⇌ 2-Lysolecithin | cytosol | 5.4.1.1 | 272621_._13_._peg_._684 | -
rxn10223_c: isopentadecanoyl-phosphatidate cytidylyltransferase | CTP + 1,2-diisopentadecanoyl-sn-glycerol 3-phosphate ⇌ PPi + H+ + CDP-1,2-diisopentadecanoylglycerol | cytosol | 2.7.7.41 | 272621_._13_._peg_._1198 | -
rxn01241_c: Dihydrolipoamide:NAD+ oxidoreductase | NAD + Dihydrolipoamide ⇌ NADH + H+ + Lipoamide | cytosol | 1.8.1.4 | 272621_._13_._peg_._1158 | -
rxn00608_c: 6-phospho-beta-D-glucosyl-(1->4)-D-glucose 6-phosphoglucohydrolase | H2O + cellobiose 6-phoshate → D-Glucose + D-glucose-6-phosphate | cytosol | 3.2.1.86 | (272621_._13_._peg_._1292 or 272621_._13_._peg_._1496 or 272621_._13_._peg_._1626 or 272621_._13_._peg_._215 or 272621_._13_._peg_._692 or 272621_._13_._peg_._834 or 272621_._13_._peg_._841 or 272621_._13_._peg_._845) or (272621_._13_._peg_._1292 or 272621_._13_._peg_._1496 or 272621_._13_._peg_._1626 or 272621_._13_._peg_._215 or 272621_._13_._peg_._692 or 272621_._13_._peg_._834 or 272621_._13_._peg_._841 or 272621_._13_._peg_._845) | -
rxn10290_c: myristoyl-lipoteichoic acid synthesis (n=24), linked, unsubstituted | 24 CDPglycerol + Diglucosyl-1,2 dimyristoylglycerol ⇌ 24 CMP + 24 H+ + Myristoyllipoteichoic acid (n=24), linked, unsubstituted | cytosol | 2.7.8.12 | 272621_._13_._peg_._498 | -
rxn10317_c: myristoyl-lipoteichoic acid synthesis (n=24), unlinked, D-alanine substituted | 24 ATP + 24 D-Alanine + Myristoyllipoteichoic acid (n=24), linked, unsubstituted → 24 PPi + 24 AMP + 50 H+ + Myristoyllipoteichoic acid (n=24), linked, D-alanine substituted | cytosol | - | 272621_._13_._peg_._1826 | -
rxn10299_c: myristoyl-lipoteichoic acid synthesis (n=24), linked, glucose substituted | 24 UDP-glucose + Myristoyllipoteichoic acid (n=24), linked, unsubstituted ⇌ 24 UDP + Myristoyllipoteichoic acid (n=24), linked, glucose substituted | cytosol | 2.4.1.52 | 272621_._13_._peg_._494 | -
rxn03409_c: Undecaprenyl-diphospho-N-acetylmuramoyl-(N-acetylglucosamine)- | ATP + NH3 + Undecaprenyl-diphospho-N-acetylmuramoyl--N-acetylglucosamine-L-ala-D-glu-meso-2-6-diaminopimeloyl-D-ala-D-ala → ADP + Phosphate + H+ + Undecaprenyl-diphospho-N-acetylmuramoyl-(N-acetylglucosamine)-L-alanyl-D-glutaminyl-meso-2,6-diaminopimeloyl-D-alanyl-D-alanine | cytosol | 6.3.1.2 | 272621_._13_._peg_._1423 | -
rxn10192_c: CDP-glycerol:poly(glycerophosphate) glycerophosphotransferase | 45 CDPglycerol + N-Acetyl-beta-D-mannosaminyl-1,4-N-acetyl-D- glucosaminyldiphosphoundecaprenol ⇌ 45 CMP + 45 H+ + Prenol-45n teichoic acid | cytosol | 2.7.8.12 | 272621_._13_._peg_._498 and 272621_._13_._peg_._498 | -
rxn10193_c: Poly(glycerol-phosphate) alpha-glucosyltransferase | 45 UDP-glucose + Prenol-45n teichoic acid ⇌ 45 UDP + Prenol-45n teichoic acid-glucose substituted | cytosol | 2.4.1.52 | 272621_._13_._peg_._494 | -
rxn10191_c: D-alanine-poly(phosphoribitol) ligase | 45 ATP + 45 D-Alanine + Prenol-45n teichoic acid → 45 PPi + 45 AMP + 90 H+ + Prenol-45n teichoic acid-alanine substituted | cytosol | 6.1.1.13 | 272621_._13_._peg_._1826 and 272621_._13_._peg_._1828 and 272621_._13_._peg_._1829 | -
rxn10052_c: adenylate kinase (Inorganic triphosphate) | AMP + Triphosphate ⇌ ADP + PPi | cytosol | - | 272621_._13_._peg_._298 | -
rxn04133_c: rxn04133 | H2O + 5-Hydroxyisourate → CO2 + H+ + Allantoin | cytosol | - | - | -
rxn10289_c: palmitoyl-lipoteichoic acid synthesis (n=24), linked, unsubstituted | 24 CDPglycerol + Diglucosyl-1,2 dipalmitoylglycerol ⇌ 24 CMP + 24 H+ + Palmitoyllipoteichoic acid (n=24), linked, unsubstituted | cytosol | 2.7.8.12 | 272621_._13_._peg_._498 | -
rxn10298_c: palmitoyl-lipoteichoic acid synthesis (n=24), linked, glucose substituted | 24 UDP-glucose + Palmitoyllipoteichoic acid (n=24), linked, unsubstituted ⇌ 24 UDP + Palmitoyllipoteichoic acid (n=24), linked, glucose substituted | cytosol | 2.4.1.52 | 272621_._13_._peg_._494 | -
rxn10316_c: palmitoyl-lipoteichoic acid synthesis (n=24), unlinked, D-alanine substituted | 24 ATP + 24 D-Alanine + Palmitoyllipoteichoic acid (n=24), linked, unsubstituted → 24 PPi + 24 AMP + 48 H+ + Palmitoyllipoteichoic acid (n=24), linked, D-alanine substituted | cytosol | - | 272621_._13_._peg_._1826 | -
rxn09296_c: hydrogen peroxide reductase (thioredoxin) | H2O2 + trdrd → 2 H2O + trdox | cytosol | 1.11.1.- | Thioredoxin | -
rxn08307_c: CDP-diacylglycerol synthetase (n-C14:0) | CTP + 1,2-ditetradecanoyl-sn-glycerol 3-phosphate ⇌ PPi + H+ + CDP-1,2-ditetradecanoylglycerol | cytosol | 2.7.7.41 | 272621_._13_._peg_._1198 | -
rxn00905_c: 2-dehydropantoate formaldehyde-lyase (3-methyl-2-oxobutanoate-forming) | 2-Dehydropantoate ⇌ Formaldehyde + 3-Methyl-2-oxobutanoate | cytosol | 2.1.2.11, 4.1.2.12 | 272621_._13_._peg_._1474 | -
rxn03618_c: formaldehyde:NAD+ oxidoreductase (mycothiol-formylating) | NAD + Formaldehyde + Mycothiol ⇌ NADH + H+ + S-Formylmycothiol | cytosol | 1.2.1.-, 1.2.1.66 | 272621_._13_._peg_._819 | -
rxn13661_c: S-adenosylmethione:2-demthylmenaquinone methyltransferase (menaquinone 7) | S-Adenosyl-homocysteine + H+ + Menaquinone 7 → S-Adenosyl-L-methionine + 2dmmq7 | cytosol | - | - | -
rxn05267_c: 1,4-dihydroxy-2-naphthoate octaprenyltransferase | NADH + CO2 + PPi + H+ + 2dmmq7 → NAD + 1-4-Dihydroxy-2-naphthoate + all-trans-Heptaprenyl diphosphate | cytosol | - | - | -
rxn12008_c: rxn12008 | Isopentenyldiphosphate + all-trans-Heptaprenyl diphosphate → PPi + H+ + Farnesylfarnesylgeraniol | cytosol | 2.5.1.- | - | -
rxn08815_c: Lysophospholipase L1 (2-acylglycerophosphoglycerol, n-C18:0) (periplasm) | H+ + ocdca + Glycerophosphoglycerol → H2O + 1-Acyl-sn-glycero-3-phosphoglycerol octadecanoyl | cytosol | 3.1.1.5 | - | -
rxn09163_c: Phospholipase A2 (phosphatidylglycerol, n-C18:0) (periplasm) | H+ + ocdca + 1-Acyl-sn-glycero-3-phosphoglycerol octadecanoyl → H2O + Phosphatidylglycerol dioctadecanoyl | cytosol | 3.1.1.4 | - | -
rxn10336_c: stearoyl-cardiolipin synthase | 2 Phosphatidylglycerol dioctadecanoyl → Glycerol + Stearoylcardiolipin (B. subtilis) | cytosol | - | - | -
rxn12225_c: 2-octaprenylphenol hydroxylase | O2 + 2 2-Octaprenylphenol → 2 2-Octaprenyl-6-hydroxyphenol | cytosol | - | - | -
rxn08843_c: Lysophospholipase L2 (2-acylglycerophosphoethanolamine, n-C18:0) | H+ + Glycerophosphoethanolamine + ocdca → H2O + 2-Acyl-sn-glycero-3-phosphoethanolamine (n-C18:0) | cytosol | 3.1.1.5 | - | -
rxn09135_c: Phospholipase A1 (phosphatidylethanolamine, n-C18:0) (periplasm) | H+ + ocdca + 2-Acyl-sn-glycero-3-phosphoethanolamine (n-C18:0) → H2O + phosphatidylethanolamine dioctadecanoyl | cytosol | 3.1.1.32 | - | -
rxn12224_c: 2-octaprenyl-6-methoxyphenol hydroxylase | O2 + 2-Octaprenyl-6-methoxyphenol → H2O + 2-Octaprenyl-6-methoxy-1,4-benzoquinone | cytosol | - | - | -
rxn10197_c: TECA4S | H2O + 30 UDP-glucose + 30 UDP-N-acetyl-D-galactosamine → 30 UDP + 30 H+ + 30 UMP + tcam | cytosol | - | - | -
rxn00137_c: Adenosine 3',5'-bisphosphate 3'-phosphohydrolase | H2O + Adenosine 3-5-bisphosphate → Phosphate + AMP | cytosol | 3.1.3.7 | - | -
rxn03891_c: trans-hexaprenyltranstransferase | Isopentenyldiphosphate + all-trans-Hexaprenyl diphosphate → PPi + H+ + all-trans-Heptaprenyl diphosphate | cytosol | 2.5.1.-, 2.5.1.30 | - | -
rxn08615_c: glycogen synthase (ADPGlc) | ADPglucose + glycogen(n-1) ⇌ ADP + Glycogen | cytosol | 2.4.1.21 | 272621_._13_._peg_._653 | -
rxn05740_c: 1,4-alpha-glucan-branching enzyme | Phosphate + Glycogen ⇌ Glucose-1-phosphate + glycogen(n-1) | cytosol | - | 272621_._13_._peg_._654 | -
rxn05400_c: 11-methyl-dodecanoyl-ACP:malonyl-[acyl-carrier-protein] C-acyltransferase (decarboxylating) | Malonyl-acyl-carrierprotein- + 11-methyl-dodecanoyl-ACP → CO2 + ACP + 13-methyl-3-oxo-tetra-decanoyl-ACP | cytosol | 2.3.1.0 | - | -
rxn10954_c: Fatty acid biosynthesis (n-C18:0) | 8 H2O + 16 NADP + 7 CO2 + 7 ACP + Octadecanoyl-ACP → 16 NADPH + 15 H+ + Acetoacetyl-ACP + 7 Malonyl-acyl-carrierprotein- | cytosol | - | - | -
rxn05367_c: 6-methyl-octanoyl-ACP:malonyl-[acyl-carrier-protein] C-acyltransferase (decarboxylating) | Malonyl-acyl-carrierprotein- + 6-methyl-octanoyl-ACP → CO2 + ACP + 8-methyl-3-oxo-decanoyl-ACP | cytosol | 2.3.1.0 | - | -
rxn05358_c: 2-methylbutanoyl-CoA:[acyl-carrier-protein] transferase | 2-Methylbutyryl-CoA + ACP → CoA + H+ + 2-methylbutyryl-ACP | cytosol | 2.3.1.0 | - | -
rxn05359_c: 4-methyl-3-oxo-hexanoyl-ACP:malonyl-[acyl-carrier-protein] C-acyltransferase (decarboxylating) | Malonyl-acyl-carrierprotein- + 2-methylbutyryl-ACP → CO2 + ACP + 4-methyl-3-oxo-hexanoyl-ACP | cytosol | 2.3.1.0 | - | -
rxn05383_c: 3-methylbutanoyl-CoA:[acyl-carrier-protein] transferase | Isovaleryl-CoA + ACP → CoA + H+ + isovaleryl-ACP | cytosol | 2.3.1.0 | - | -
rxn05384_c: 3-methylbutanoyl-ACP:malonyl-[acyl-carrier-protein] C-acyltransferase (decarboxylating) | Malonyl-acyl-carrierprotein- + isovaleryl-ACP → CO2 + ACP + 5-methyl-3-oxo-hexanoyl-ACP | cytosol | 2.3.1.0 | - | -
rxn05385_c: 5-methyl-3-oxo-hexanoyl-ACP:NADP+ oxidoreductase | NADPH + H+ + 5-methyl-3-oxo-hexanoyl-ACP → NADP + 5-methyl-3-hydroxy-hexanoyl-ACP | cytosol | 1.1.1.0 | - | -
rxn05386_c: 5-methyl-3-hydroxy-hexanoyl-ACP hydro-lyase | 5-methyl-3-hydroxy-hexanoyl-ACP → H2O + 5-methyl-trans-hex-2-enoyl-ACP | cytosol | 4.2.1.0 | - | -
rxn05439_c: 5-methyl-trans-hex-2-enoyl-ACP:NAD+ oxidoreductase (A-specific) | NADH + H+ + 5-methyl-trans-hex-2-enoyl-ACP → NAD + 5-methyl-hexanoyl-ACP | cytosol | 1.3.1.0 | - | -
rxn05388_c: 5-methyl-hexanoyl-ACP:malonyl-[acyl-carrier-protein] C-acyltransferase (decarboxylating) | Malonyl-acyl-carrierprotein- + 5-methyl-hexanoyl-ACP → CO2 + ACP + 7-methyl-3-oxo-octanoyl-ACP | cytosol | 2.3.1.0 | - | -
rxn05389_c: 7-methyl-3-oxo-octanoyl-ACP:NADP+ oxidoreductase | NADPH + H+ + 7-methyl-3-oxo-octanoyl-ACP → NADP + 7-methyl-3-hydroxy-octanoyl-ACP | cytosol | 1.1.1.0 | - | -
rxn05390_c: 7-methyl-3-hydroxy-octanoyl-ACP hydro-lyase | 7-methyl-3-hydroxy-octanoyl-ACP → H2O + 7-methyl-trans-oct-2-enoyl-ACP | cytosol | 4.2.1.0 | - | -
rxn05440_c: 7-methyl-trans-oct-2-enoyl-ACP:NAD+ oxidoreductase (A-specific) | NADH + H+ + 7-methyl-trans-oct-2-enoyl-ACP → NAD + 7-methyl-octanoyl-ACP | cytosol | 1.3.1.0 | - | -
rxn05392_c: 7-methyl-octanoyl-ACP:malonyl-[acyl-carrier-protein] C-acyltransferase (decarboxylating) | Malonyl-acyl-carrierprotein- + 7-methyl-octanoyl-ACP → CO2 + ACP + 9-methyl-3-oxo-decanoyl-ACP | cytosol | 2.3.1.0 | - | -
rxn05393_c: 9-methyl-3-oxo-decanoyl-ACP:NADP+ oxidoreductase | NADPH + H+ + 9-methyl-3-oxo-decanoyl-ACP → NADP + 9-methyl-3-hydroxy-decanoyl-ACP | cytosol | 1.1.1.0 | - | -
rxn05394_c: 9-methyl-3-hydroxy-decanoyl-ACP hydro-lyase | 9-methyl-3-hydroxy-decanoyl-ACP → H2O + 9-methyl-trans-dec-2-enoyl-ACP | cytosol | 4.2.1.0 | - | -
rxn05441_c: 9-methyl-trans-dec-2-enoyl-ACP:NAD+ oxidoreductase (A-specific) | NADH + H+ + 9-methyl-trans-dec-2-enoyl-ACP → NAD + 9-methyl-decanoyl-ACP | cytosol | 1.3.1.0 | - | -
rxn05396_c: 9-methyl-decanoyl-ACP:malonyl-[acyl-carrier-protein] C-acyltransferase (decarboxylating) | Malonyl-acyl-carrierprotein- + 9-methyl-decanoyl-ACP → CO2 + ACP + 11-methyl-3-oxo-dodecanoyl-ACP | cytosol | 2.3.1.0 | - | -
rxn05397_c: 11-methyl-3-oxo-dodecanoyl-ACP:NADP+ oxidoreductase | NADPH + H+ + 11-methyl-3-oxo-dodecanoyl-ACP → NADP + 11-methyl-3-hydroxy-dodecanoyl-ACP | cytosol | 1.1.1.0 | - | -
rxn05398_c: 11-methyl-3-hydroxy-dodecanoyl-ACP hydro-lyase | 11-methyl-3-hydroxy-dodecanoyl-ACP → H2O + 11-methyl-trans-dodec-2-enoyl-ACP | cytosol | 4.2.1.0 | - | -
rxn05442_c: 11-methyl-trans-dodec-2-enoyl-ACP:NAD+ oxidoreductase (A-specific) | NADH + H+ + 11-methyl-trans-dodec-2-enoyl-ACP → NAD + 11-methyl-dodecanoyl-ACP | cytosol | 1.3.1.0 | - | -
rxn05360_c: 4-methyl-3-oxo-hexanoyl-ACP:NADP+ oxidoreductase | NADPH + H+ + 4-methyl-3-oxo-hexanoyl-ACP → NADP + 4-methyl-3-hydroxy-hexanoyl-ACP | cytosol | 1.1.1.0 | - | -
rxn05361_c: 4-methyl-3-hydroxy-hexanoyl-ACP hydro-lyase | 4-methyl-3-hydroxy-hexanoyl-ACP → H2O + 4-methyl-trans-hex-2-enoyl-ACP | cytosol | 4.2.1.0 | - | -
rxn05433_c: 4-methyl-trans-hex-2-enoyl-ACP:NAD+ oxidoreductase (A-specific) | NADH + H+ + 4-methyl-trans-hex-2-enoyl-ACP → NAD + 4-methyl-hexanoyl-ACP | cytosol | 1.3.1.0 | - | -
rxn05363_c: 4-methyl-hexanoyl-ACP:malonyl-[acyl-carrier-protein] C-acyltransferase (decarboxylating) | Malonyl-acyl-carrierprotein- + 4-methyl-hexanoyl-ACP → CO2 + ACP + 6-methyl-3-oxo-octanoyl-ACP | cytosol | 2.3.1.0 | - | -
rxn05364_c: 6-methyl-3-oxo-octanoyl-ACP:NADP+ oxidoreductase | NADPH + H+ + 6-methyl-3-oxo-octanoyl-ACP → NADP + 6-methyl-3-hydroxy-octanoyl-ACP | cytosol | 1.1.1.0 | - | -
rxn05365_c: 6-methyl-3-hydroxy-octanoyl-ACP hydro-lyase | 6-methyl-3-hydroxy-octanoyl-ACP → H2O + 6-methyl-trans-oct-2-enoyl-ACP | cytosol | 4.2.1.0 | - | -
rxn05434_c: 6-methyl-trans-oct-2-enoyl-ACP:NAD+ oxidoreductase (A-specific) | NADH + H+ + 6-methyl-trans-oct-2-enoyl-ACP → NAD + 6-methyl-octanoyl-ACP | cytosol | 1.3.1.0 | - | -
rxn05368_c: 8-methyl-3-oxo-decanoyl-ACP:NADP+ oxidoreductase | NADPH + H+ + 8-methyl-3-oxo-decanoyl-ACP → NADP + 8-methyl-3-hydroxy-decanoyl-ACP | cytosol | 1.1.1.0 | - | -
rxn05369_c: 8-methyl-3-hydroxy-decanoyl-ACP hydro-lyase | 8-methyl-3-hydroxy-decanoyl-ACP → H2O + 8-methyl-trans-dec-2-enoyl-ACP | cytosol | 4.2.1.0 | - | -
rxn05435_c: 8-methyl-trans-dec-2-enoyl-ACP:NAD+ oxidoreductase (A-specific) | NADH + H+ + 8-methyl-trans-dec-2-enoyl-ACP → NAD + 8-methyl-decanoyl-ACP | cytosol | 1.3.1.0 | - | -
rxn05371_c: 8-methyl-decanoyl-ACP:malonyl-[acyl-carrier-protein] C-acyltransferase (decarboxylating) | Malonyl-acyl-carrierprotein- + 8-methyl-decanoyl-ACP → CO2 + ACP + 10-methyl-3-oxo-dodecanoyl-ACP | cytosol | 2.3.1.0 | - | -
rxn05372_c: 10-methyl-3-oxo-dodecanoyl-ACP:NADP+ oxidoreductase | NADPH + H+ + 10-methyl-3-oxo-dodecanoyl-ACP → NADP + 10-methyl-3-hydroxy-dodecanoyl-ACP | cytosol | 1.1.1.0 | - | -
rxn05373_c: 10-methyl-3-hydroxy-dodecanoyl-ACP hydro-lyase | 10-methyl-3-hydroxy-dodecanoyl-ACP → H2O + 10-methyl-trans-dodec-2-enoyl-ACP | cytosol | 4.2.1.0 | - | -
rxn05436_c: 10-methyl-trans-dodec-2-enoyl-ACP:NAD+ oxidoreductase (A-specific) | NADH + H+ + 10-methyl-trans-dodec-2-enoyl-ACP → NAD + 10-methyl-dodecanoyl-ACP | cytosol | 1.3.1.0 | - | -
rxn05375_c: 10-methyl-dodecanoyl-ACP:malonyl-[acyl-carrier-protein] C-acyltransferase (decarboxylating) | Malonyl-acyl-carrierprotein- + 10-methyl-dodecanoyl-ACP → CO2 + ACP + 12-methyl-3-oxo-tetra-decanoyl-ACP | cytosol | 2.3.1.0 | - | -
rxn05376_c: 12-methyl-3-oxo-tetra-decanoyl-ACP:NADP+ oxidoreductase | NADPH + H+ + 12-methyl-3-oxo-tetra-decanoyl-ACP → NADP + 12-methyl-3-hydroxy-tetra-decanoyl-ACP | cytosol | 1.1.1.0 | - | -
rxn05377_c: 12-methyl-3-hydroxy-tetra-decanoyl-ACP hydro-lyase | 12-methyl-3-hydroxy-tetra-decanoyl-ACP → H2O + 12-methyl-trans-tetra-dec-2-enoyl-ACP | cytosol | 4.2.1.0 | - | -
rxn05437_c: 12-methyl-trans-tetra-dec-2-enoyl-ACP:NAD+ oxidoreductase (A-specific) | NADH + H+ + 12-methyl-trans-tetra-dec-2-enoyl-ACP → NAD + 12-methyl-tetra-decanoyl-ACP | cytosol | 1.3.1.0 | - | -
rxn05379_c: 12-methyl-tetra-decanoyl-ACP:malonyl-[acyl-carrier-protein] C-acyltransferase (decarboxylating) | Malonyl-acyl-carrierprotein- + 12-methyl-tetra-decanoyl-ACP → CO2 + ACP + 14-methyl-3-oxo-hexa-decanoyl-ACP | cytosol | 2.3.1.0 | - | -
rxn05380_c: 14-methyl-3-oxo-hexa-decanoyl-ACP:NADP+ oxidoreductase | NADPH + H+ + 14-methyl-3-oxo-hexa-decanoyl-ACP → NADP + 14-methyl-3-hydroxy-hexa-decanoyl-ACP | cytosol | 1.1.1.0 | - | -
rxn05381_c: 14-methyl-3-hydroxy-hexa-decanoyl-ACP hydro-lyase | 14-methyl-3-hydroxy-hexa-decanoyl-ACP → H2O + 14-methyl-trans-hexa-dec-2-enoyl-ACP | cytosol | 4.2.1.0 | - | -
rxn05438_c: 14-methyl-trans-hexa-dec-2-enoyl-ACP:NAD+ oxidoreductase (A-specific) | NADH + H+ + 14-methyl-trans-hexa-dec-2-enoyl-ACP → NAD + 14-methyl-hexa-decanoyl-ACP | cytosol | 1.3.1.0 | - | -
rxn05452_c: 14-methyl-hexa-decanoyl-ACP:[acyl-carrier-protein] transferase | CoA + 2 H+ + 14-methyl-hexa-decanoyl-ACP → fa12coa + ACP | cytosol | 2.3.1.0 | - | -
rxn05404_c: 13-methyl-tetra-decanoyl-ACP:malonyl-[acyl-carrier-protein] C-acyltransferase (decarboxylating) | Malonyl-acyl-carrierprotein- + 13-methyl-tetra-decanoyl-ACP → CO2 + ACP + 15-methyl-3-oxo-hexa-decanoyl-ACP | cytosol | 2.3.1.0 | - | -
rxn05405_c: 15-methyl-3-oxo-hexa-decanoyl-ACP:NADP+ oxidoreductase | NADPH + H+ + 15-methyl-3-oxo-hexa-decanoyl-ACP → NADP + 15-methyl-3-hydroxy-hexa-decanoyl-ACP | cytosol | 1.1.1.0 | - | -
rxn05406_c: 15-methyl-3-hydroxy-hexa-decanoyl-ACP hydro-lyase | 15-methyl-3-hydroxy-hexa-decanoyl-ACP → H2O + 15-methyl-trans-hexa-dec-2-enoyl-ACP | cytosol | 4.2.1.0 | - | -
rxn05444_c: 15-methyl-trans-hexa-dec-2-enoyl-ACP:NAD+ oxidoreductase (A-specific) | NADH + H+ + 15-methyl-trans-hexa-dec-2-enoyl-ACP → NAD + 15-methyl-hexa-decanoyl-ACP | cytosol | 1.3.1.0 | - | -
rxn05454_c: 15-methyl-hexa-decanoyl-ACP:[acyl-carrier-protein] transferase | CoA + 2 H+ + 15-methyl-hexa-decanoyl-ACP → fa11coa + ACP | cytosol | 2.3.1.0 | - | -
rxn05401_c: 13-methyl-3-oxo-tetra-decanoyl-ACP:NADP+ oxidoreductase | NADPH + H+ + 13-methyl-3-oxo-tetra-decanoyl-ACP → NADP + 13-methyl-3-hydroxy-tetra-decanoyl-ACP | cytosol | 1.1.1.0 | - | -
rxn05402_c: 13-methyl-3-hydroxy-tetra-decanoyl-ACP hydro-lyase | 13-methyl-3-hydroxy-tetra-decanoyl-ACP → H2O + 13-methyl-trans-tetra-dec-2-enoyl-ACP | cytosol | 4.2.1.0 | - | -
rxn05443_c: 13-methyl-trans-tetra-dec-2-enoyl-ACP:NAD+ oxidoreductase (A-specific) | NADH + H+ + 13-methyl-trans-tetra-dec-2-enoyl-ACP → NAD + 13-methyl-tetra-decanoyl-ACP | cytosol | 1.3.1.0 | - | -